Pseudomonas_aeruginosa_RSW15_SEED_model (liaochen1988/Source_code_for_Pseudomonas_Metabolomics_Paper): Alanine, aspartate and glutamate metabolism
Organism: Pseudomonas aeruginosa
18 reactions and 27 genes.
The model file names no subsystems; reactions are grouped by the subsystem or pathway that their identifiers have in BiGG, VMH, KEGG or MetaCyc, so a group may be only a fragment of its pathway.

reaction | equation | compartment | EC | gene rule | PMID
N-Acetyl-L-aspartate amidohydrolase | H2O + N-Acetyl-L-aspartate <=> Acetate + L-Aspartate | cytosol_0 | 3.5.1.15 | fig|287.6645.peg.5730 | -
L-Aspartic acid:oxygen oxidoreductase (deaminating) | H2O + O2 + L-Aspartate => NH3 + H2O2 + Oxaloacetate | cytosol_0 | 1.4.3.16, 1.4.3.2 | fig|287.6645.peg.4912 | -
L-Aspartate:2-oxoglutarate aminotransferase | 2-Oxoglutarate + L-Aspartate <=> L-Glutamate + Oxaloacetate | cytosol_0 | 2.6.1.1 | fig|287.6645.peg.5791 or fig|287.6645.peg.313 or fig|287.6645.peg.6381 or fig|287.6645.peg.4798 or fig|287.6645.peg.3508 or fig|287.6645.peg.856 | -
L glutamine D fructose 6 phosphate isomerase deaminating | L-Glutamine + D-fructose-6-phosphate <=> L-Glutamate + D-Glucosamine phosphate | cytosol_0 | 2.6.1.16 | fig|287.6645.peg.2329 | -
S 1 pyrroline 5 carboxylate NAD oxidoreductase | 2 H2O + NAD + 1-Pyrroline-5-carboxylate <=> NADH + L-Glutamate + H+ | cytosol_0 | 1.5.1.12 | fig|287.6645.peg.4891 | -
L-Glutamate:NAD+ oxidoreductase (deaminating) | H2O + NAD + L-Glutamate <=> NADH + NH3 + 2-Oxoglutarate + H+ | cytosol_0 | 1.4.1.2, 1.4.1.3, 1.4.1.4 | fig|287.6645.peg.2030 | -
4-Aminobutanoate:2-oxoglutarate aminotransferase | 2-Oxoglutarate + GABA <=> L-Glutamate + 4-Oxobutanoate | cytosol_0 | 2.6.1.19 | fig|287.6645.peg.311 | -
L-Glutamate:ammonia ligase (ADP-forming) | ATP + NH3 + L-Glutamate => ADP + Phosphate + L-Glutamine + H+ | cytosol_0 | 6.3.1.2 | fig|287.6645.peg.5973 | -
L-aspartate:L-glutamine amido-ligase (AMP-forming) | H2O + ATP + L-Aspartate + L-Glutamine => PPi + AMP + L-Glutamate + 2 H+ + L-Asparagine | cytosol_0 | 6.3.5.4 | fig|287.6645.peg.60 or fig|287.6645.peg.1950 or fig|287.6645.peg.3524 or fig|287.6645.peg.1629 or fig|287.6645.peg.5814 | -
L-Glutamate:NADP+ oxidoreductase (deaminating) | H2O + NADP + L-Glutamate <=> NADPH + NH3 + 2-Oxoglutarate + H+ | cytosol_0 | 1.4.1.3, 1.4.1.4 | fig|287.6645.peg.5367 | -
L-Glutamate:NADP+ oxidoreductase (transaminating) | NADP + 2 L-Glutamate <=> NADPH + 2-Oxoglutarate + L-Glutamine + H+ | cytosol_0 | 1.4.1.13 | fig|287.6645.peg.5858 and fig|287.6645.peg.5857 | -
L-Glutamine amidohydrolase | H2O + L-Glutamine => NH3 + L-Glutamate | cytosol_0 | 3.5.1.2, 3.5.1.38, 6.3.5.4 | fig|287.6645.peg.4000 | -
Succinate-semialdehyde:NADP+ oxidoreductase | H2O + NADP + 4-Oxobutanoate => NADPH + Succinate + 2 H+ | cytosol_0 | 1.2.1.16, 1.2.1.79 | fig|287.6645.peg.6002 | -
Succinate-semialdehyde:NAD+ oxidoreductase | H2O + NAD + 4-Oxobutanoate => NADH + Succinate + 2 H+ | cytosol_0 | 1.2.1.16, 1.2.1.24 | fig|287.6645.peg.6002 | -
L-Citrulline:L-aspartate ligase (AMP-forming) | ATP + L-Aspartate + Citrulline <=> PPi + AMP + 2 H+ + L-Argininosuccinate | cytosol_0 | 6.3.4.5 | fig|287.6645.peg.1563 | -
2 Nomega L argininosuccinate arginine lyase fumarate forming | L-Argininosuccinate <=> L-Arginine + Fumarate | cytosol_0 | 4.3.2.1 | fig|287.6645.peg.6179 | -
L-Aspartate ammonia-lyase | L-Aspartate <=> NH3 + Fumarate | cytosol_0 | 3.5.1.38, 4.3.1.1 | fig|287.6645.peg.6378 | -
Carbon dioxide ammonia ligase ADP forming carbamate phosphorylating | H2O + 2 ATP + CO2 + NH3 <=> 2 ADP + Phosphate + 3 H+ + Carbamoylphosphate | cytosol_0 | 6.3.4.16, 6.3.4.16- | fig|287.6645.peg.1444 | -